Pathway: Biosynthesis of nucleotide sugars - Lonsdalea populi
KEGG pathway lpop01250
Organism: Lonsdalea populi (Prokaryotes > Bacteria > Enterobacteria > Lonsdalea)
Genes are placed on KEGG's reference pathway by orthology. The organism may not use every step.
Class: Pathway map

UDP-MurNAc biosynthesis, Fru-6P => UDP-MurNAc (module M00995, complete in this genome)
(1) D-Fructose 6-phosphate => D-Glucosamine 6-phosphate. L-Glutamine + D-Fructose 6-phosphate <=> L-Glutamate + D-Glucosamine 6-phosphate (R00768, EC 2.6.1.16). Catalysed by glutamine---fructose-6-phosphate transaminase (isomerizing): glmS (I6N93_16880).
(2) D-Glucosamine 6-phosphate => alpha-D-Glucosamine 1-phosphate. alpha-D-Glucosamine 1-phosphate <=> D-Glucosamine 6-phosphate (R02060, EC 5.4.2.10). Catalysed by phosphoglucosamine mutase: glmM (I6N93_14030).
(3) alpha-D-Glucosamine 1-phosphate => N-Acetyl-alpha-D-glucosamine 1-phosphate. Acetyl-CoA + alpha-D-Glucosamine 1-phosphate <=> CoA + N-Acetyl-alpha-D-glucosamine 1-phosphate (R05332, EC 2.3.1.157). Catalysed by bifunctional UDP-N-acetylglucosamine pyrophosphorylase / glucosamine-1-phosphate N-acetyltransferase: glmU (I6N93_16875).
(4) N-Acetyl-alpha-D-glucosamine 1-phosphate => UDP-N-acetyl-alpha-D-glucosamine. UTP + N-Acetyl-alpha-D-glucosamine 1-phosphate <=> Diphosphate + UDP-N-acetyl-alpha-D-glucosamine (R00416, EC 2.7.7.23). Catalysed by bifunctional UDP-N-acetylglucosamine pyrophosphorylase / glucosamine-1-phosphate N-acetyltransferase: glmU.
(5) UDP-N-acetyl-alpha-D-glucosamine => UDP-N-acetyl-3-(1-carboxyvinyl)-D-glucosamine. Phosphoenolpyruvate + UDP-N-acetyl-alpha-D-glucosamine <=> UDP-N-acetyl-3-(1-carboxyvinyl)-D-glucosamine + Orthophosphate (R00660, EC 2.5.1.7). Catalysed by UDP-N-acetylglucosamine 1-carboxyvinyltransferase: murA (I6N93_15560).
(6) UDP-N-acetyl-3-(1-carboxyvinyl)-D-glucosamine => UDP-N-acetylmuramate. UDP-N-acetylmuramate + NAD+ <=> UDP-N-acetyl-3-(1-carboxyvinyl)-D-glucosamine + NADH + H+ (R03191, EC 1.3.1.98). Catalysed by UDP-N-acetylmuramate dehydrogenase: murB (I6N93_16070). Alternatively: UDP-N-acetylmuramate + NADP+ <=> UDP-N-acetyl-3-(1-carboxyvinyl)-D-glucosamine + NADPH + H+ (R03192, EC 1.3.1.98). Catalysed by UDP-N-acetylmuramate dehydrogenase: murB.

ADP-LDmanHep biosynthesis, sedoheptulose-7P => ADP-LDmanHep (module M00064, complete in this genome)
(1) Sedoheptulose 7-phosphate <=> D-glycero-beta-D-manno-Heptose 7-phosphate (R05645, EC 5.3.1.28). Catalysed by D-sedoheptulose 7-phosphate isomerase: lpcA (I6N93_03395).
(2) D-glycero-beta-D-manno-Heptose 7-phosphate => D-glycero-beta-D-manno-Heptose 1,7-bisphosphate. ATP + D-glycero-beta-D-manno-Heptose 7-phosphate <=> ADP + D-glycero-beta-D-manno-Heptose 1,7-bisphosphate (R05646, EC 2.7.1.167). Catalysed by D-beta-D-heptose 7-phosphate kinase / D-beta-D-heptose 1-phosphate adenosyltransferase: hldE (I6N93_02970).
(3) D-glycero-beta-D-manno-Heptose 1,7-bisphosphate => D-glycero-beta-D-manno-Heptose 1-phosphate. D-glycero-beta-D-manno-Heptose 1,7-bisphosphate + H2O <=> D-glycero-beta-D-manno-Heptose 1-phosphate + Orthophosphate (R05647, EC 3.1.3.82). Catalysed by D-glycero-D-manno-heptose 1,7-bisphosphate phosphatase: gmhB (I6N93_03150).
(4) D-glycero-beta-D-manno-Heptose 1-phosphate => ADP-D-glycero-beta-D-manno-heptose. ATP + D-glycero-beta-D-manno-Heptose 1-phosphate <=> Diphosphate + ADP-D-glycero-beta-D-manno-heptose (R05644, EC 2.7.7.70). Catalysed by D-beta-D-heptose 7-phosphate kinase / D-beta-D-heptose 1-phosphate adenosyltransferase: hldE.
(5) ADP-D-glycero-beta-D-manno-heptose <=> ADP-L-glycero-beta-D-manno-heptose (R05176, EC 5.1.3.20). Catalysed by ADP-L-glycero-D-manno-heptose 6-epimerase: rfaD (I6N93_00585).

CMP-KDO biosynthesis, ribulose-5P => CMP-KDO (module M00063, complete in this genome)
(1) D-Ribulose 5-phosphate => D-Arabinose 5-phosphate. D-Arabinose 5-phosphate <=> D-Ribulose 5-phosphate (R01530, EC 5.3.1.13). Catalysed by arabinose-5-phosphate isomerase: kdsD (I6N93_15600).
(2) D-Arabinose 5-phosphate => 3-Deoxy-D-manno-octulosonate 8-phosphate. 3-Deoxy-D-manno-octulosonate 8-phosphate + Orthophosphate <=> Phosphoenolpyruvate + D-Arabinose 5-phosphate + H2O (R03254, EC 2.5.1.55). Catalysed by 2-dehydro-3-deoxyphosphooctonate aldolase (KDO 8-P synthase): kdsA (I6N93_07885).
(3) 3-Deoxy-D-manno-octulosonate 8-phosphate => 3-Deoxy-D-manno-octulosonate. 3-Deoxy-D-manno-octulosonate 8-phosphate + H2O <=> 3-Deoxy-D-manno-octulosonate + Orthophosphate (R03350, EC 3.1.3.45). Catalysed by 3-deoxy-D-manno-octulosonate 8-phosphate phosphatase (KDO 8-P phosphatase): kdsC (I6N93_15605).
(4) 3-Deoxy-D-manno-octulosonate => CMP-3-deoxy-D-manno-octulosonate. CTP + 3-Deoxy-D-manno-octulosonate <=> Diphosphate + CMP-3-deoxy-D-manno-octulosonate (R03351, EC 2.7.7.38). Catalysed by 3-deoxy-manno-octulosonate cytidylyltransferase (CMP-KDO synthetase): kdsB (I6N93_08980).

dTDP-L-Rha biosynthesis, Glc-1P => dTDP-L-Rha (module M00793, complete in this genome)
(1) D-Glucose 1-phosphate => dTDP-glucose. dTTP + D-Glucose 1-phosphate <=> Diphosphate + dTDP-glucose (R02328, EC 2.7.7.24). Catalysed by glucose-1-phosphate thymidylyltransferase: rfbA (I6N93_13610).
(2) dTDP-glucose => dTDP-4-oxo-6-deoxy-D-glucose. dTDP-glucose <=> dTDP-4-oxo-6-deoxy-D-glucose + H2O (R06513, EC 4.2.1.46). Catalysed by dTDP-glucose 4,6-dehydratase: rfbB (I6N93_13615).
(3) dTDP-4-oxo-6-deoxy-D-glucose <=> dTDP-4-dehydro-beta-L-rhamnose (R06514, EC 5.1.3.13). Catalysed by dTDP-4-dehydrorhamnose 3,5-epimerase: rfbC (I6N93_13600).
(4) dTDP-4-dehydro-beta-L-rhamnose => dTDP-L-rhamnose. dTDP-L-rhamnose + NADP+ <=> dTDP-4-dehydro-beta-L-rhamnose + NADPH + H+ (R02777, EC 1.1.1.133). Catalysed by dTDP-4-dehydrorhamnose reductase: rfbD (I6N93_13605).

dTDP-D-Fuc4NAc biosynthesis, Glc-1P => dTDP-D-Fuc4NAc (module M01025, complete in this genome)
(1) D-Glucose 1-phosphate => dTDP-glucose. Reaction R02328 (rfbA), as in step 1 of module M00793.
(2) dTDP-glucose => dTDP-4-oxo-6-deoxy-D-glucose. Reaction R06513 (rfbB), as in step 2 of module M00793.
(3) dTDP-4-oxo-6-deoxy-D-glucose => dTDP-4-amino-4,6-dideoxy-D-galactose. dTDP-4-amino-4,6-dideoxy-D-galactose + 2-Oxoglutarate <=> dTDP-4-oxo-6-deoxy-D-glucose + L-Glutamate (R04438, EC 2.6.1.59). Catalysed by dTDP-4-amino-4,6-dideoxygalactose transaminase: rffA (I6N93_00935).
(4) dTDP-4-amino-4,6-dideoxy-D-galactose => dTDP-4-acetamido-4,6-dideoxy-alpha-D-galactose. Acetyl-CoA + dTDP-4-amino-4,6-dideoxy-D-galactose <=> CoA + dTDP-4-acetamido-4,6-dideoxy-alpha-D-galactose (R10142, EC 2.3.1.210). Catalysed by dTDP-4-amino-4,6-dideoxy-D-galactose acyltransferase: rffC (I6N93_00930).

UDP-Glc biosynthesis, Glc => UDP-Glc (module M00549, complete in this genome)
(1) alpha-D-Glucose => alpha-D-Glucose 6-phosphate. ATP + alpha-D-Glucose <=> ADP + alpha-D-Glucose 6-phosphate (R01786, EC 2.7.1.2). Catalysed by glucokinase: glk (I6N93_00100).
(2) alpha-D-Glucose 6-phosphate => D-Glucose 1-phosphate. D-Glucose 1-phosphate <=> alpha-D-Glucose 6-phosphate (R00959, EC 5.4.2.2). Catalysed by phosphoglucomutase: pgm (I6N93_05455).
(3) D-Glucose 1-phosphate => UDP-glucose. UTP + D-Glucose 1-phosphate <=> Diphosphate + UDP-glucose (R00289, EC 2.7.7.9). Catalysed by UTP--glucose-1-phosphate uridylyltransferase: I6N93_05825, galU (I6N93_08190).

UDP-QuiNAc biosynthesis, UDP-GlcNAc => UDP-QuiNAc (module M01009, complete in this genome)
(1) UDP-N-acetyl-alpha-D-glucosamine => UDP-2-acetamido-4-dehydro-2,6-dideoxyglucose. UDP-N-acetyl-alpha-D-glucosamine <=> UDP-2-acetamido-4-dehydro-2,6-dideoxyglucose + H2O (R10266, EC 4.2.1.135). Catalysed by UDP-N-acetylglucosamine 4,6-dehydratase: I6N93_13495.
(2) UDP-2-acetamido-4-dehydro-2,6-dideoxyglucose => UDP-2-acetamido-2,6-dideoxy-alpha-D-glucose. UDP-2-acetamido-4-dehydro-2,6-dideoxyglucose + NADPH + H+ <=> UDP-2-acetamido-2,6-dideoxy-alpha-D-glucose + NADP+ (R12556, EC 1.1.1.426). Catalysed by UDP-N-acetyl-alpha-D-quinovosamine dehydrogenase: I6N93_13490. Alternatively: UDP-2-acetamido-4-dehydro-2,6-dideoxyglucose + NADH + H+ <=> UDP-2-acetamido-2,6-dideoxy-alpha-D-glucose + NAD+ (R12760, EC 1.1.1.426). Catalysed by UDP-N-acetyl-alpha-D-quinovosamine dehydrogenase: I6N93_13490.

GDP-Man biosynthesis, Fru-6P => GDP-Man (module M01000, complete in this genome)
(1) D-Fructose 6-phosphate <=> D-Mannose 6-phosphate. D-Mannose 6-phosphate <=> D-Fructose 6-phosphate (R00772, EC 5.3.1.8). Catalysed by mannose-6-phosphate isomerase: manA (I6N93_07715).
(2) D-Mannose 6-phosphate <=> D-Mannose 1-phosphate (R01818, EC 5.4.2.8). Catalysed by phosphomannomutase: cpsG (I6N93_05805), cpsG (I6N93_13590).
(3) D-Mannose 1-phosphate => GDP-mannose. GTP + D-Mannose 1-phosphate <=> Diphosphate + GDP-mannose (R00885, EC 2.7.7.13). Catalysed by mannose-1-phosphate guanylyltransferase: I6N93_05800, I6N93_13595.

GDP-6-deoxy-Tal biosynthesis, GDP-Man => GDP-6-deoxy-Tal (module M01019, complete in this genome)
(1) GDP-mannose => GDP-4-dehydro-6-deoxy-D-mannose. GDP-mannose <=> GDP-4-dehydro-6-deoxy-D-mannose + H2O (R00888, EC 4.2.1.47). Catalysed by GDPmannose 4,6-dehydratase: gmd (I6N93_13510).
(2) GDP-4-dehydro-6-deoxy-D-mannose => GDP-6-deoxy-D-talose. GDP-6-deoxy-D-talose + NAD+ <=> GDP-4-dehydro-6-deoxy-D-mannose + NADH + H+ (R03396, EC 1.1.1.135). Catalysed by GDP-6-deoxy-D-talose 4-dehydrogenase: I6N93_13505. Alternatively: GDP-6-deoxy-D-talose + NADP+ <=> GDP-4-dehydro-6-deoxy-D-mannose + NADPH + H+ (R03398, EC 1.1.1.135). Catalysed by GDP-6-deoxy-D-talose 4-dehydrogenase: I6N93_13505.

UDP-Gal biosynthesis, Gal => UDP-Gal (module M00554, complete in this genome)
(1) alpha-D-Galactose => alpha-D-Galactose 1-phosphate. ATP + alpha-D-Galactose <=> ADP + alpha-D-Galactose 1-phosphate (R01092, EC 2.7.1.6). Catalysed by galactokinase: galK (I6N93_02095).
(2) alpha-D-Galactose 1-phosphate => UDP-alpha-D-galactose. UDP-glucose + alpha-D-Galactose 1-phosphate <=> D-Glucose 1-phosphate + UDP-alpha-D-galactose (R00955, EC 2.7.7.12). Catalysed by UDPglucose--hexose-1-phosphate uridylyltransferase: I6N93_02100.

UDP-GlcA/GalA biosynthesis, UDP-Glc => UDP-GlcA => UDP-GalA (module M00999, complete in this genome)
(1) UDP-glucose => UDP-glucuronate. UDP-glucose + H2O + 2 NAD+ <=> UDP-glucuronate + 2 NADH + 2 H+ (R00286, EC 1.1.1.22). Catalysed by UDPglucose 6-dehydrogenase: I6N93_05820.
(2) UDP-glucuronate <=> UDP-D-galacturonate (R01385, EC 5.1.3.6). Catalysed by UDP-glucuronate 4-epimerase: I6N93_05815.

UDP-ManNAcA biosynthesis, UDP-GlcNAc => UDP-ManNAcA (module M01014, complete in this genome)
(1) UDP-N-acetyl-alpha-D-glucosamine <=> UDP-N-acetyl-D-mannosamine (R00420, EC 5.1.3.14). Catalysed by UDP-N-acetylglucosamine 2-epimerase (non-hydrolysing): wecB (I6N93_00920), wecB (I6N93_13565).
(2) UDP-N-acetyl-D-mannosamine => UDP-N-acetyl-D-mannosaminouronate. UDP-N-acetyl-D-mannosamine + 2 NAD+ + H2O <=> UDP-N-acetyl-D-mannosaminouronate + 2 NADH + 2 H+ (R03317, EC 1.1.1.336). Catalysed by UDP-N-acetyl-D-mannosaminuronic acid dehydrogenase: wecC (I6N93_00925).

GDP-DDmanHep biosynthesis, sedoheptulose-7P => GDP-DDmanHep (module M01028, partly present)
(1) Sedoheptulose 7-phosphate <=> D-glycero-alpha-D-manno-Heptose 7-phosphate (R09769, EC 5.3.1.28). Catalysed by D-sedoheptulose 7-phosphate isomerase: lpcA.
(2) D-glycero-alpha-D-manno-Heptose 7-phosphate => D-glycero-alpha-D-manno-Heptose 1,7-bisphosphate. Reaction R09770. No gene is listed for this step.
(3) D-glycero-alpha-D-manno-Heptose 1,7-bisphosphate => D-glycero-alpha-D-manno-Heptose 1-phosphate. D-glycero-alpha-D-manno-Heptose 1,7-bisphosphate + H2O <=> D-glycero-alpha-D-manno-Heptose 1-phosphate + Orthophosphate (R09771, EC 3.1.3.83). Catalysed by D-glycero-D-manno-heptose 1,7-bisphosphate phosphatase: gmhB.
(4) D-glycero-alpha-D-manno-Heptose 1-phosphate => GDP-D-glycero-alpha-D-manno-heptose. Reaction R09772. No gene is listed for this step.

Further reactions
* 1,6-Anhydro-N-acetyl-beta-muramate => N-Acetylmuramic acid 6-phosphate. ATP + 1,6-Anhydro-N-acetyl-beta-muramate + H2O <=> ADP + N-Acetylmuramic acid 6-phosphate (R12755, EC 2.7.1.170). Catalysed by anhydro-N-acetylmuramic acid kinase: anmK (I6N93_07175).
* UDP-glucose <=> UDP-alpha-D-galactose (R00291, EC 5.1.3.2). Catalysed by UDP-glucose 4-epimerase: galE (I6N93_05655).
* alpha-D-Glucose 6-phosphate <=> D-Fructose 6-phosphate (R13199, EC 5.3.1.9). Catalysed by glucose-6-phosphate isomerase: pgi (I6N93_01710).
* D-Fructose => D-Fructose 6-phosphate. ATP + D-Fructose <=> ADP + D-Fructose 6-phosphate (R00760, EC 2.7.1.4). Catalysed by fructokinase: I6N93_15285.

Modules complete in this genome
* CMP-KDO biosynthesis, ribulose-5P => CMP-KDO (M00063)
* ADP-LDmanHep biosynthesis, sedoheptulose-7P => ADP-LDmanHep (M00064)
* UDP-Glc biosynthesis, Glc => UDP-Glc (M00549)
* UDP-Gal biosynthesis, Gal => UDP-Gal (M00554)
* dTDP-L-Rha biosynthesis, Glc-1P => dTDP-L-Rha (M00793)
* UDP-GlcNAc biosynthesis, prokaryotes, Fru-6P => UDP-GlcNAc (M00909)
* UDP-MurNAc biosynthesis, Fru-6P => UDP-MurNAc (M00995)
* UDP-GlcA/GalA biosynthesis, UDP-Glc => UDP-GlcA => UDP-GalA (M00999)
* UDP-QuiNAc biosynthesis, UDP-GlcNAc => UDP-QuiNAc (M01009)
* UDP-ManNAcA biosynthesis, UDP-GlcNAc => UDP-ManNAcA (M01014)
* dTDP-D-Fuc4NAc biosynthesis, Glc-1P => dTDP-D-Fuc4NAc (M01025)
* GDP-Man biosynthesis, Fru-6P => GDP-Man (M01000)
* GDP-6-deoxy-Tal biosynthesis, GDP-Man => GDP-6-deoxy-Tal (M01019)
